mycolyl-arabinogalactan-peptidoglycan complex biosynthesis in an organism or community that the file does not name
Subsystem of Fischerella-sp-NIES-3754 (paromita98/RECONSTRUCTION-OF-GENOME-SCALE-METABOLIC-MODEL), a genome-scale metabolic model of an organism or community that the file does not name. It holds 4 reactions and 2 genes.

- UDP-glucose <-> UDP-galactose in the cytosol. UDPglucose 4-epimerase (EC 5.1.3.2), encoded by NZ_AP017305_1_3971182_3972180. MetaNetX MNXR105057.
- UDP-galactose <-> UDP-D-galacto-1,4-furanose in the cytosol. UDP-D-galactopyranose furanomutase (EC 5.4.99.9), encoded by NZ_AP017305_1_1887286_1888398. KEGG R00505; MetaNetX MNXR105058.
- UDP-N-acetylglucosamine <-> UDP-N-acetyl-D-galactosamine in the cytosol. UDP-N-acetyl-D-glucosamine 4-epimerase (EC 5.1.3.2), encoded by NZ_AP017305_1_3971182_3972180. KEGG R00418; MetaNetX MNXR105027.
- dTDPglucose <-> dTDP-galactose in the cytosol. dTDPglucose 4-epimerase (EC 5.1.3.2), encoded by NZ_AP017305_1_3971182_3972180. KEGG R02984; MetaNetX MNXR107867.